L-alanine biosynthesis I in an organism or community that the file does not name
Subsystem of filtered-Reactions.tbl (DriesClose/Validation-PaRMMoSaHN), a genome-scale metabolic model of an organism or community that the file does not name. It holds 3 reactions and 1 gene.

- 2-Oxoglutarate + L-Leucine ⇌ L-Glutamate + 4MOP in the cytosol. L-Leucine:2-oxoglutarate aminotransferase (EC 2.6.1.42), encoded by NOEMGP_12645.
- 2-Oxoglutarate + L-Valine ⇌ L-Glutamate + 3-Methyl-2-oxobutanoate in the cytosol. L-Valine:2-oxoglutarate aminotransferase (EC 2.6.1.42), encoded by NOEMGP_12645.
- 2-Oxoglutarate + L-Isoleucine ⇌ L-Glutamate + 3MOP in the cytosol. L-Isoleucine:2-oxoglutarate aminotransferase (EC 2.6.1.42), encoded by NOEMGP_12645.